One subsystem of GCF_022693625.1 (pascalaldo/bigg_models_data), a genome-scale metabolic model of an organism or community that the file does not name: 7 reactions and 3 genes.
The model file names no subsystems; reactions are grouped by the subsystem or pathway that their identifiers have in BiGG, VMH, KEGG or MetaCyc, so a group may be only a fragment of its pathway.

reaction | equation | compartment | EC | gene rule | PMID
Deoxycytidine kinase | ATP + Deoxycytidine -> ADP + DCMP + H+ | cytosol | 2.7.1.145, 2.7.1.213, 2.7.1.74 | CLOINNGCF_022693625_03995 | -
NAD kinase  GTP | GTP + NAD+ -> GDP + H+ + NADP+ | cytosol | 2.7.1.23 | CLOINNGCF_022693625_13805 | -
NAD kinase  dATP | DATP + NAD+ -> DADP + H+ + NADP+ | cytosol | 2.7.1.23 | CLOINNGCF_022693625_13805 | -
NAD kinase  dGTP | DGTP + NAD+ -> DGDP + H+ + NADP+ | cytosol | 2.7.1.23 | CLOINNGCF_022693625_13805 | -
NAD kinase  dCTP | DCTP + NAD+ -> DCDP + H+ + NADP+ | cytosol | 2.7.1.23 | CLOINNGCF_022693625_13805 | -
NAD kinase  dTTP | DTTP + NAD+ -> DTDP + H+ + NADP+ | cytosol | 2.7.1.23 | CLOINNGCF_022693625_13805 | -
Phosphoribosylaminoimidazole synthetase | ATP + 2-(Formamido)-N1-(5-phospho-D-ribosyl)acetamidine -> ADP + 5-amino-1-(5-phospho-D-ribosyl)imidazole + H+ + Phosphate | cytosol | 6.3.3.1 | CLOINNGCF_022693625_18760 | -

Genes: CLOINNGCF_022693625_03995, CLOINNGCF_022693625_13805, CLOINNGCF_022693625_18760

Subsystem: Nucleotides and nucleic acids